# Sulfur cycle - Helicobacter pylori Lithuania75
KEGG pathway hph01320
Organism: Helicobacter pylori Lithuania75 (Prokaryotes > Bacteria > Campylobacterota > Helicobacter)
Derived from the reference map by orthology, which does not show that the pathway is active here.
Class: Pathway map

## Reactions
- Hydrogen sulfide => L-Cysteine. O-Acetyl-L-serine + Hydrogen sulfide <=> L-Cysteine + Acetate (R00897, EC 2.5.1.47). Catalysed by cysteine synthase: HPLT_00575.

## Modules complete in this genome
- Cysteine biosynthesis, serine => cysteine (M00021)
